# Carbon fixation in photosynthetic organisms - Bacillus subtilis subsp. subtilis 6051-HGW
KEGG pathway bsh00710
Organism: Bacillus subtilis subsp. subtilis 6051-HGW (Prokaryotes > Bacteria > Bacilli > Bacillus)
Genes are placed on KEGG's reference pathway by orthology. The organism may not use every step.
Class: Metabolism > Energy metabolism

Reductive pentose phosphate cycle (Calvin cycle) (module M00165, partly present)
1. CO2 + D-Ribulose 1,5-bisphosphate => 3-Phospho-D-glycerate. Reaction R00024. No gene is listed for this step.
2. 3-Phospho-D-glycerate => 3-Phospho-D-glyceroyl phosphate. ATP + 3-Phospho-D-glycerate <=> ADP + 3-Phospho-D-glyceroyl phosphate (R01512, EC 2.7.2.3). Catalysed by phosphoglycerate kinase: pgk (BSU6051_33930).
3. 3-Phospho-D-glyceroyl phosphate => D-Glyceraldehyde 3-phosphate. D-Glyceraldehyde 3-phosphate + Orthophosphate + NAD+ <=> 3-Phospho-D-glyceroyl phosphate + NADH + H+ (R01061, EC 1.2.1.12, 1.2.1.59). Catalysed by glyceraldehyde 3-phosphate dehydrogenase (phosphorylating): gapA (BSU6051_33940); glyceraldehyde-3-phosphate dehydrogenase (NAD(P)+) (phosphorylating): gapB (BSU6051_29020). Alternatively: D-Glyceraldehyde 3-phosphate + Orthophosphate + NADP+ <=> 3-Phospho-D-glyceroyl phosphate + NADPH + H+ (R01063, EC 1.2.1.59). Catalysed by glyceraldehyde-3-phosphate dehydrogenase (NAD(P)+) (phosphorylating): gapB.
4. D-Glyceraldehyde 3-phosphate <=> Glycerone phosphate (R01015, EC 5.3.1.1). Catalysed by triosephosphate isomerase (TIM): tpiA (BSU6051_33920).
5. D-Glyceraldehyde 3-phosphate + Glycerone phosphate => D-Fructose 1,6-bisphosphate. D-Fructose 1,6-bisphosphate <=> Glycerone phosphate + D-Glyceraldehyde 3-phosphate (R01068, EC 4.1.2.13). Catalysed by fructose-bisphosphate aldolase, class II: fbaA (BSU6051_37120).
6. D-Fructose 1,6-bisphosphate => D-Fructose 6-phosphate. D-Fructose 1,6-bisphosphate + H2O <=> D-Fructose 6-phosphate + Orthophosphate (R00762, EC 3.1.3.11). Catalysed by fructose-1,6-bisphosphatase II: ywjI (BSU6051_37090); fructose-1,6-bisphosphatase III: fbp (BSU6051_40190).
7. D-Fructose 6-phosphate + D-Glyceraldehyde 3-phosphate <=> D-Erythrose 4-phosphate + D-Xylulose 5-phosphate (R01067, EC 2.2.1.1). Catalysed by transketolase: tkt (BSU6051_17890).
8. D-Erythrose 4-phosphate + Glycerone phosphate => Sedoheptulose 1,7-bisphosphate. Sedoheptulose 1,7-bisphosphate <=> Glycerone phosphate + D-Erythrose 4-phosphate (R01829, EC 4.1.2.13). Catalysed by fructose-bisphosphate aldolase, class II: fbaA.
9. From the product of step 7: D-Erythrose 4-phosphate + D-Fructose 6-phosphate => Sedoheptulose 7-phosphate + D-Glyceraldehyde 3-phosphate. Sedoheptulose 7-phosphate + D-Glyceraldehyde 3-phosphate <=> D-Erythrose 4-phosphate + D-Fructose 6-phosphate (R08575, EC 2.2.1.2). Catalysed by transaldolase: ywjH (BSU6051_37110).
10. From the product of step 8: Sedoheptulose 1,7-bisphosphate => Sedoheptulose 7-phosphate. Reaction R01845. No gene is listed for this step.
11. Sedoheptulose 7-phosphate + D-Glyceraldehyde 3-phosphate <=> D-Ribose 5-phosphate + D-Xylulose 5-phosphate (R01641, EC 2.2.1.1). Catalysed by transketolase: tkt.
12. D-Ribose 5-phosphate <=> D-Ribulose 5-phosphate (R01056, EC 5.3.1.6). Catalysed by ribose 5-phosphate isomerase B: ywlF (BSU6051_36920).
13. From the product of step 11: D-Xylulose 5-phosphate => D-Ribulose 5-phosphate. D-Ribulose 5-phosphate <=> D-Xylulose 5-phosphate (R01529, EC 5.1.3.1). Catalysed by ribulose-phosphate 3-epimerase: rpe (BSU6051_15790).
14. D-Ribulose 5-phosphate => D-Ribulose 1,5-bisphosphate. Reaction R01523. No gene is listed for this step.

Further reactions
  Oxaloacetate => (S)-Malate. (S)-Malate + NAD+ <=> Oxaloacetate + NADH + H+ (R00342, EC 1.1.1.37). Catalysed by malate dehydrogenase: mdh (BSU6051_29120).
  Oxaloacetate => Phosphoenolpyruvate. ATP + Oxaloacetate <=> ADP + Phosphoenolpyruvate + CO2 (R00341, EC 4.1.1.49). Catalysed by phosphoenolpyruvate carboxykinase (ATP): pckA (BSU6051_30560).
